Organism: Saccharomyces cerevisiae
Category: Metabolic

Summary:
The biosynthesis of cardiolipin (CL) begins in the endoplasmic reticulum. Glycerone phosphate interacts with an NADPH resulting in the release of NADP and glycerol 3-phosphate. Glycerol 3-phosphate reacts with glycerol-3-phosphate O-acyltransferase resulting in the release of 1-acyl-sn-glycerol 3-phosphate (lysophosphatidic acid or LysoPA). The resulting compound reacts with an acyl-CoA via lysophosphatidate acyltransferase, resulting in the release of a phosphatidic acid (PA or 1,2-diacyl-sn-glycerol 3-phosphate). Phosphatidic acid is transported to the mitochondrial outer membrane. Once in, it gets transported into the mitochondrial inner membrane. The phosphatidic acid reacts with cytidine triphosphate through a phosphatidate cytidyltransferase resulting in the release of a CDP-diacylglycerol (CDP-DG). The resulting compound reacts with a glycerol 3-phosphate through a CDP-diacylglycerol-glycerol-3-phosphate 3-phosphatidyltransferase resulting in the release of cytidine monophosphate and phosphatidylglycerophosphate (PGP). PGP reacts with phosphatidylglycerophosphatase GEP4 resulting in the release of phosphatidylglycerol (PG). PG reacts with a CDP-DG through a cardiolipin synthase resulting in the release of CL and cytidine monophosphate. Cardiolipin remodelling begins with the removal of an acyl chain to form 1-monolysocardiolipin (1-MLCL) via the lipase Cld1p. This is followed by the enzyme Taz1p transferring an acyl chain from a phospholipid (e.g. phosphatidylcholine) to reform cardiolipin.

Reactions:
1. Hydrogen Ion + Glycerone phosphate + NADPH => NADP + Glycerol 3-phosphate
2. (2E)-Hexadecenoyl-CoA + Glycerol 3-phosphate => Coenzyme A + 1-palmitoylglycerol 3-phosphate; catalyst: Glycerol-3-phosphate O-acyltransferase (GPT2, SCT1)
3. Palmityl-CoA + 1-palmitoylglycerol 3-phosphate => Coenzyme A + PA(15:1(9Z)/15:1(9Z)); catalyst: oleoyl-CoA: lysophosphatidate acyltransferase (LOA1, ALE1, TGL4, SLC1, TGL5)
4. Transport: PA(15:1(9Z)/15:1(9Z)) [Mitochondrial Outer Membrane] => PA(15:1(9Z)/15:1(9Z)) [Inner Membrane]; transporter: Ups1/Mdm35p heterodimer (UPS1, MDM35)
5. Transport: PA(15:1(9Z)/15:1(9Z)) [Endoplasmic Reticulum] => PA(15:1(9Z)/15:1(9Z)) [Mitochondrial Outer Membrane]; transporter: ERMES COMPLEX (MMM1, MDM12, MDM10, MDM34)
6. Cytidine triphosphate + Hydrogen Ion + PA(15:1(9Z)/15:1(9Z)) => CDP-DG(15:1(9Z)/15:1(9Z)) + Pyrophosphate; catalyst: Phosphatidate cytidylyltransferase (CDS1, TAM41); EC 2.7.7.41
7. CDP-DG(15:1(9Z)/15:1(9Z)) + Glycerol 3-phosphate => PGP(15:1(9Z)/15:1(9Z)) + Cytidine monophosphate + Hydrogen Ion; catalyst: CDP-diacylglycerol--glycerol-3-phosphate 3-phosphatidyltransferase (PGS1); EC 2.7.8.5
8. PGP(15:1(9Z)/15:1(9Z)) + Water => PG(15:1(9Z)/15:1(9Z)) + Phosphate; catalyst: Phosphatidylglycerophosphatase GEP4, mitochondrial (GEP4); EC 3.1.3.27
9. PG(15:1(9Z)/15:1(9Z)) + CDP-DG(15:1(9Z)/25:1(9Z)) => Cytidine monophosphate + Hydrogen Ion + CL(15:1(9Z)/15:1(9Z)/15:1(9Z)/25:1(9Z)); catalyst: Cardiolipin synthase (CMP-forming) (CRD1); EC 2.7.8.41
10. CL(15:1(9Z)/15:1(9Z)/15:1(9Z)/25:1(9Z)) => CL(15:1(9Z)/15:1(9Z)/15:1(9Z)/25:1(9Z)) (the change is not specified)
11. CL(15:1(9Z)/15:1(9Z)/15:1(9Z)/25:1(9Z)) => 1-MLCL(0:0/15:1(9Z)/15:1(9Z)/15:1(9Z)); catalyst: lipase Cldp1 (CENPK1137D_3078)
12. 1-MLCL(0:0/15:1(9Z)/15:1(9Z)/15:1(9Z)) => 2-MLCL(15:1(9Z)/15:1(9Z)/15:1(9Z)/0:0)
13. 2-MLCL(15:1(9Z)/15:1(9Z)/15:1(9Z)/0:0) => 2-MLCL(15:1(9Z)/15:1(9Z)/15:1(9Z)/0:0) (the change is not specified)
14. 2-MLCL(15:1(9Z)/15:1(9Z)/15:1(9Z)/0:0) => CL(15:1(9Z)/15:1(9Z)/15:1(9Z)/25:1(9Z)); catalyst: transacylase Taz1p (CENPK1137D_1833)

Proteins:
Glycerol-3-phosphate O-acyltransferase 2 (GPT2, P36148); Glycerol-3-phosphate O-acyltransferase 1 (SCT1, P32784); acyl-CoA:lyso-phospholipid acyltransferase (ALE1, Q08548); Probable 1-acyl-sn-glycerol-3-phosphate acyltransferase (SLC1, P33333); Lipase 4 (TGL4, P36165); Lysophosphatidic acid:oleoyl-CoA acyltransferase 1 (LOA1, Q06508); Lipase 5 (TGL5, Q12043); CDP-diacylglycerol--glycerol-3-phosphate 3-phosphatidyltransferase (PGS1, P25578); Phosphatidate cytidylyltransferase, mitochondrial (TAM41, P53230); Phosphatidylglycerophosphatase GEP4, mitochondrial (GEP4, P38812); Protein UPS1, mitochondrial (UPS1, Q05776); Mitochondrial distribution and morphology protein 34 (MDM34, P53083); Phosphatidate cytidylyltransferase (CDS1, P38221); Mitochondrial distribution and morphology protein 35 (MDM35, O60200); Maintenance of mitochondrial morphology protein 1 (MMM1, P41800); Mitochondrial distribution and morphology protein 10 (MDM10, P18409); Mitochondrial distribution and morphology protein 12 (MDM12, Q92328); Cardiolipin synthase (CMP-forming) (CRD1, Q07560); lipase Cldp1 (CENPK1137D_3078, N1P9W4); transacylase Taz1p (CENPK1137D_1833, N1NWI7)

Metabolites:
(2E)-Hexadecenoyl-CoA; 1-MLCL(0:0/15:1(9Z)/15:1(9Z)/15:1(9Z)); 1-palmitoylglycerol 3-phosphate; 2-MLCL(15:1(9Z)/15:1(9Z)/15:1(9Z)/0:0); CDP-DG(15:1(9Z)/15:1(9Z)); CDP-DG(15:1(9Z)/25:1(9Z)); CL(15:1(9Z)/15:1(9Z)/15:1(9Z)/25:1(9Z)); Coenzyme A; Cytidine monophosphate; Cytidine triphosphate; Glycerol 3-phosphate; Glycerone phosphate; Hydrogen Ion; NADP; NADPH; PA(15:1(9Z)/15:1(9Z)); PG(15:1(9Z)/15:1(9Z)); PGP(15:1(9Z)/15:1(9Z)); Palmityl-CoA; Phosphate; Pyrophosphate; Water

Pathway: Cardiolipin Biosynthesis CL(15:1(9Z)/15:1(9Z)/15:1(9Z)/25:1(9Z)) (SMP0011367, PW012225)